Cholesterol metabolism in Homo sapiens (part 1 of 2)
Subsystem of human_cholesterol_metabolism (matthiaskoenig/hepatonet2), a genome-scale metabolic model of Homo sapiens. It holds 229 reactions.
The model file names no subsystems; reactions are grouped by the subsystem or pathway that their identifiers have in BiGG, VMH, KEGG or MetaCyc, so a group may be only a fragment of its pathway.

reaction | equation | compartment | EC | gene rule | PMID
Lecithin-Cholesterol Acyltransferase, Formation of 1-Docosapentenoylglycerophosphocholine (Delta 7, 10, 13, 16, 19) | Chsterol c + Phosphatidylcholine (homo sapiens) => 1-Docosapentenoylglycerophosphocholine (Delta 7, 10, 13, 16, 19), Sn1-Lpc (22:5)-W3 + Cholesterol ester (from FULLR2) | extracellular space | - | - | -
Formation of Mevalonate-Lactone | H+ + R Mevalonate => H2O + Mevalonate-Lactone | cytosol | - | - | -
RE3181C | CO2 + 3 Lanosterol => 3 4 4 dimethylcholesta 8 14 24 trienol + 4 One Carbon Unit + 2 H2O | cytosol | - | - | -
RE3180C | 3 24,25-Dihydrolanosterol + CO2 <=> 3 4,4-dimethylcholesta-8(9),14-dien-3beta-ol + 4 One Carbon Unit + 2 H2O | cytosol | - | - | -
Delta14-Sterol Reductase | 4,4-dimethylcholesta-8(9),14-dien-3beta-ol + H+ + NADPH <=> 4,4-dimethylcholesta-8(9)-en-3beta-ol + NADP+ | cytosol | - | - | -
Methylsterol Monooxygenase | 4,4-dimethylcholesta-8(9)-en-3beta-ol + H+ + NADPH + O2 => 4'-Hydroxymethyl-4'-Methyl-5'-Cholesta-8-En-3'-Ol + H2O + NADP+ | cytosol | - | - | -
Methylsterol Monooxygenase | 4'-Hydroxymethyl-4'-Methyl-5'-Cholesta-8-En-3'-Ol + H+ + NADPH + O2 => 4'-Formyl-4'-Methyl-5'-Cholesta-8-En-3'-Ol + 2 H2O + NADP+ | cytosol | - | - | -
Methylsterol Monooxygenase | 4'-Formyl-4'-Methyl-5'-Cholesta-8-En-3'-Ol + H+ + NADPH + O2 => 4'-Carboxy-4'-Methyl-5'-Cholesta-8-En-3'-Ol + H2O + NADP+ | cytosol | - | - | -
3Beta-Hydroxysteroid-4Alpha-Carboxylate 3-Dehydrogenase (Decarboxylating) | 4'-Carboxy-4'-Methyl-5'-Cholesta-8-En-3'-Ol + NADP+ => 4'-Methyl-5'-Cholesta-8-En-3-One + CO2 + H+ + NADPH | cytosol | - | - | -
3Beta-Hydroxysteroid 3-Dehydrogenase | 4'-Methyl-5'-Cholesta-8-En-3-One + H+ + NADPH => 4'-Methyl-Cholesta-8-Enol + NADP+ | cytosol | - | - | -
Methylsterol Monooxygenase | 4'-Methyl-Cholesta-8-Enol + H+ + NADPH + O2 => 4Alpha-Hydroxymethyl-5Alpha-Cholesta-8-En-3Beta-Ol + H2O + NADP+ | cytosol | - | - | -
Methylsterol Monooxygenase | 4Alpha-Hydroxymethyl-5Alpha-Cholesta-8-En-3Beta-Ol + H+ + NADPH + O2 => 4Alpha-Formyl-5Alpha-Cholesta-8-En-3Beta-Ol + 2 H2O + NADP+ | cytosol | - | - | -
Methylsterol Monooxygenase | 4Alpha-Formyl-5Alpha-Cholesta-8-En-3Beta-Ol + H+ + NADPH + O2 => 4'-Carboxy-5'-Cholesta-8-En-3'-Ol + H2O + NADP+ | cytosol | - | - | -
3Beta-Hydroxysteroid-4Alpha-Carboxylate 3-Dehydrogenase (Decarboxylating) | 4'-Carboxy-5'-Cholesta-8-En-3'-Ol + NADP+ => 5Alpha-Cholest-8-En-3-One + CO2 + H+ + NADPH | cytosol | - | - | -
3Beta-Hydroxysteroid 3-Dehydrogenase | 5Alpha-Cholest-8-En-3-One + H+ + NADPH => NADP+ + 5alpha-cholest-8-en-3beta-ol | cytosol | - | - | -
5alpha-cholest-7-en-3beta-ol delta7-delta8-isomerase | 5alpha-cholest-8-en-3beta-ol <=> 5alpha-Cholest-7-en-3beta-ol | cytosol | 5.3.3.5 | - | -
Lathosterol, NADPH:oxygen 5-oxidoreductase | H+ + 5alpha-Cholest-7-en-3beta-ol + NADPH + O2 => Cholesta-5,7-dien-3beta-ol + 2 H2O + NADP+ | cytosol | 1.14.21.6 | - | -
Cholesterol:NADP+ Delta7-Oxidoreductase | Cholesta-5,7-dien-3beta-ol + H+ + NADPH => Chsterol c + NADP+ | cytosol | - | - | -
Sterol O-acyltransferase (acyl-Coenzyme A: cholesterol acyltransferase) 1 | R group 2 Coenzyme A homo sapiens + Chsterol c => CoA + Cholesterol ester | cytosol | - | - | -
Esterification of Cholesterol to Cholesterol Ester | Rtotalcoa c + Chsterol c => CoA + Cholesterol ester (from FULLR2) | cytosol | - | - | -
HMR 1557 | H+ + 5alpha-Cholest-7-en-3beta-ol + NADH + O2 => Cholesta-5,7-dien-3beta-ol + 2 H2O + NAD+ | cytosol | - | - | -
Lecithin-Cholesterol Acyltransferase, Formation of 1-Oleoylglycerophosphoethanolamine (Delta 9) | Chsterol c + Phosphatidylethanolamine (homo sapiens) => 1-Oleoylglycerophosphoethanolamine (Delta 9) + Cholesterol ester (from FULLR2) | extracellular space | - | - | -
Lecithin-Cholesterol Acyltransferase, Formation of 1-Palmitoylglycerophosphoinositol | Chsterol c + Phosphatidylinositol (homo sapiens) => 1-Palmitoylglycerophosphoinositol + Cholesterol ester (from FULLR2) | extracellular space | - | - | -
Lecithin-Cholesterol Acyltransferase, Formation of 1-Docosahexaenoylglycerophosphocholine | Chsterol c + Phosphatidylcholine (homo sapiens) => 1-Docosahexaenoylglycerophosphocholine + Cholesterol ester (from FULLR2) | extracellular space | - | - | -
Lecithin-Cholesterol Acyltransferase, Formation of 2-Stearoylglycerophosphocholine | Chsterol c + Phosphatidylcholine (homo sapiens) => 2-Stearoylglycerophosphocholine + Cholesterol ester (from FULLR2) | extracellular space | - | - | -
Lecithin-Cholesterol Acyltransferase, Formation of 2-Palmitoylglycerophosphocholine | Chsterol c + Phosphatidylcholine (homo sapiens) => 2-Palmitoylglycerophosphocholine + Cholesterol ester (from FULLR2) | extracellular space | - | - | -
Hydroxymethylglutaryl-CoA lyase | Hydroxymethylglutaryl CoA => Acetoacetate + Acetyl-CoA | mitochondria | 4.1.3.4 | - | -
Acetoacetate:CoA ligase (AMP-forming) Butanoate metabolism EC:6.2.1.16 | Acetoacetate + ATP + CoA => Acetoacetyl-CoA + AMP + Diphosphate | mitochondria | 6.2.1.16 | - | -
Hydroxymethylglutaryl CoA synthase  mitochondrial | CoA + H+ + Hydroxymethylglutaryl CoA <=> Acetoacetyl-CoA + Acetyl-CoA + H2O | mitochondria | 2.3.3.10 | - | -
Lecithin-Cholesterol Acyltransferase, Formation of 1-Palmitoleoylglycerophosphocholine (Delta 9) | Chsterol c + Phosphatidylcholine (homo sapiens) => 1-Palmitoleoylglycerophosphocholine (Delta 9) + Cholesterol ester (from FULLR2) | extracellular space | - | - | -
Lecithin-Cholesterol Acyltransferase, Formation of 1-Tridecanoylglycerophosphoethanolamine (C13:0 Pe) | Chsterol c + Phosphatidylethanolamine (homo sapiens) => 1-Tridecanoylglycerophosphoethanolamine (C13:0 Pe) + Cholesterol ester (from FULLR2) | extracellular space | - | - | -
Lecithin-Cholesterol Acyltransferase, Formation of 1-Docosahexenoylglyceroethanolamine (Delta 4, 7, 10, 13, 16, 19) | Chsterol c + Phosphatidylethanolamine (homo sapiens) => 1-Docosahexenoylglyceroethanolamine (Delta 4, 7, 10, 13, 16, 19), Lpe (22:6) + Cholesterol ester (from FULLR2) | extracellular space | - | - | -
Lecithin-Cholesterol Acyltransferase, Formation of 1-NoNADecanoylglycerophosphocholine | Chsterol c + Phosphatidylcholine (homo sapiens) => 1-Nonadecanoylglycerophosphocholine, Sn1-Lpc (19:0) + Cholesterol ester (from FULLR2) | extracellular space | - | - | -
Lecithin-Cholesterol Acyltransferase, Formation of 1-Arachidonoylglycerophosphoinositol | Chsterol c + Phosphatidylinositol (homo sapiens) => 1-Arachidonoylglycerophosphoinositol + Cholesterol ester (from FULLR2) | extracellular space | - | - | -
Presqualene-Diphosphate Diphosphate-Lyase (Reducing, Squalene-Forming) | Presqualene Diphosphate + H+ + NADPH => NADP+ + Diphosphate + Squalene | cytosol | - | - | -
Squalene monooxygenase | H+ + NADPH + O2 + Squalene => S Squalene 2 3 epoxide + H2O + NADP+ | cytosol | 1.14.14.17, 1.14.99.7 | - | -
Lecithin-Cholesterol Acyltransferase, Formation of 1-Stearoylglycerophosphocholine | Chsterol c + Phosphatidylcholine (homo sapiens) => 1-Stearoylglycerophosphocholine + Cholesterol ester (from FULLR2) | extracellular space | - | - | -
Farnesyl-Diphosphate:Farnesyl-Diphosphate Farnesyltransferase | Presqualene Diphosphate + Diphosphate <=> 2 Farnesyl diphosphate | cytosol | - | - | -
Lecithin-Cholesterol Acyltransferase, Formation of 1-Palmitoylglycerophosphocholine | Chsterol c + Phosphatidylcholine (homo sapiens) => 1-Palmitoylglycerophosphocholine + Cholesterol ester (from FULLR2) | extracellular space | - | - | -
Lecithin-Cholesterol Acyltransferase, Formation of 1-Dihomo-Linolenoylglycerophosphocholine (20:3, Delta 8, 11, 14) | Chsterol c + Phosphatidylcholine (homo sapiens) => 1-Dihomo-Linolenoylglycerophosphocholine (20:3, Delta 8, 11, 14), Lysopc A C20:3 + Cholesterol ester (from FULLR2) | extracellular space | - | - | -
Hydroxymethylglutaryl CoA synthase | CoA + H+ + Hydroxymethylglutaryl CoA <=> Acetoacetyl-CoA + Acetyl-CoA + H2O | cytosol | 2.3.3.10 | - | -
Lecithin-Cholesterol Acyltransferase, Formation of 2-Oleoylglycerophosphocholine | Chsterol c + Phosphatidylcholine (homo sapiens) => 2-Oleoylglycerophosphocholine + Cholesterol ester (from FULLR2) | extracellular space | - | - | -
RE2407C | H+ + Lanosterol + NADPH <=> 24,25-Dihydrolanosterol + NADP+ | cytosol | - | - | -
Sterol 14Alpha-Demethylase | 24,25-Dihydrolanosterol + H+ + NADPH + O2 => 4,4-Dimethyl-14Alpha-Hydroxymethyl-5Alpha-Cholest-8-En-3Beta-Ol + H2O + NADP+ | cytosol | - | - | -
Sterol 14Alpha-Demethylase | 4,4-Dimethyl-14Alpha-Hydroxymethyl-5Alpha-Cholest-8-En-3Beta-Ol + H+ + NADPH + O2 => 4,4-Dimethyl-14Alpha-Formyl-5Alpha-Cholest-8-En-3Beta-Ol + 2 H2O + NADP+ | cytosol | - | - | -
Sterol 14Alpha-Demethylase | 4,4-Dimethyl-14Alpha-Formyl-5Alpha-Cholest-8-En-3Beta-Ol + NADPH + O2 => 4,4-Dimethyl-5Alpha-Cholesta-8,14-Dien-3Beta-Ol + Formate + H2O + NADP+ | cytosol | - | - | -
Delta14-Sterol Reductase | 4,4-Dimethyl-5Alpha-Cholesta-8,14-Dien-3Beta-Ol + H+ + NADPH => 4,4-dimethylcholesta-8(9)-en-3beta-ol + NADP+ | cytosol | - | - | -
Lecithin-Cholesterol Acyltransferase, Formation of 1-Dihomo-Linolenoylglycerophosphoethanolamine (20:3, Delta 8, 11, 14) | Chsterol c + Phosphatidylethanolamine (homo sapiens) => 1-Dihomo-Linolenoylglycerophosphoethanolamine (20:3, Delta 8, 11, 14) + Cholesterol ester (from FULLR2) | extracellular space | - | - | -
Lecithin-Cholesterol Acyltransferase, Formation of Lysopc A C28:0 | Chsterol c + Phosphatidylcholine (homo sapiens) => Lysopc A C28:0 + Cholesterol ester (from FULLR2) | extracellular space | - | - | -
Lecithin-Cholesterol Acyltransferase, Formation of 1-Stearoylglycerophosphoethanolamine | Chsterol c + Phosphatidylethanolamine (homo sapiens) => 1-Stearoylglycerophosphoethanolamine + Cholesterol ester (from FULLR2) | extracellular space | - | - | -
(S)-3-Hydroxy-3-methylglutaryl-CoA acetoacetyl-CoA-lyase (CoA-acetylating) Synthesis and degradation of ketone bodies / Valine, leucine and isoleucine degradation / Butanoate metabolism EC:2.3.3.10 | CoA + H+ + Hydroxymethylglutaryl CoA <=> Acetoacetyl-CoA + Acetyl-CoA + H2O | peroxisome/glyoxysome | 2.3.3.10 | - | -
Acetyl-CoA:acetyl-CoA C-acetyltransferase | 2 Acetyl-CoA => Acetoacetyl-CoA + CoA | peroxisome/glyoxysome | 2.3.1.9 | - | -
Lecithin-Cholesterol Acyltransferase, Formation of 2-Linoleoylglycerophosphocholine | Chsterol c + Phosphatidylcholine (homo sapiens) => 2-Linoleoylglycerophosphocholine + Cholesterol ester (from FULLR2) | extracellular space | - | - | -
Lecithin-Cholesterol Acyltransferase, Formation of 1-Eicosadienoylglycerophosphocholine (Delta 11, 14) | Chsterol c + Phosphatidylcholine (homo sapiens) => 1-Eicosadienoylglycerophosphocholine (Delta 11,14) + Cholesterol ester (from FULLR2) | extracellular space | - | - | -
Lecithin-Cholesterol Acyltransferase, Formation of 1-Docosapentenoylglycerophosphocholine (Delta 4, 7, 10, 13, 16) | Chsterol c + Phosphatidylcholine (homo sapiens) => 1-Docosapentenoylglycerophosphocholine (Delta 4, 7, 10, 13, 16), Sn1-Lpc (22:5)-W6 + Cholesterol ester (from FULLR2) | extracellular space | - | - | -
Lecithin-Cholesterol Acyltransferase, Formation of 1-Palmitoylglycerophosphoethanolamine | Chsterol c + Phosphatidylethanolamine (homo sapiens) => 1-Palmitoylglycerophosphoethanolamine + Cholesterol ester (from FULLR2) | extracellular space | - | - | -
Lecithin-Cholesterol Acyltransferase, Formation of 1-Eicosatrienoylglycerophosphoethanolamine (Delta 11, 14, 17) | Chsterol c + Phosphatidylethanolamine (homo sapiens) => 1-Eicosatrienoylglycerophosphoethanolamine (Delta 11, 14, 17), Lpe (20:3) + Cholesterol ester (from FULLR2) | extracellular space | - | - | -
Cytochrome P450 lanosterol 14-alpha-demethylase | 2 H+ + Lanosterol + 3 NADPH + 3 O2 => 4 4 dimethylcholesta 8 14 24 trienol + Formate + 4 H2O + 3 NADP+ | endoplasmic reticulum | - | - | -
Hydrolysis of 1-Timnodnoyl-Cholesterol, Cholesterol-Ester (20:5, Delta 5, 8, 11, 14, 17) | H2O + 1-Timnodnoyl-Cholesterol, Cholesterol-Ester (20:5, Delta 5,8,11,14,17) => Chsterol c + H+ + Timnodonic acid C20:5, n-3 | lysosome | - | - | -
Squalene synthase | 2 Farnesyl diphosphate + H+ + NADPH => NADP+ + 2 Diphosphate + Squalene | endoplasmic reticulum | 2.5.1.21 | - | -
Presqualene Diphosphate:Farnesyl-Diphosphate Farnesyltransferase | Presqualene Diphosphate + H+ + NADPH <=> NADP+ + Diphosphate + Squalene | endoplasmic reticulum | - | - | -
Squalene epoxidase  endoplasmic reticular  NADP | H+ + NADPH + O2 + Squalene => S Squalene 2 3 epoxide + H2O + NADP+ | endoplasmic reticulum | 1.14.14.17, 1.14.99.7 | - | -
Lecithin-Cholesterol Acyltransferase, Formation of 1-Arachidonoylglycerophosphoethanolamine | Chsterol c + Phosphatidylethanolamine (homo sapiens) => 1-Arachidonoyl-Sn-Glycero-3-Phosphoethanolamine + Cholesterol ester (from FULLR2) | extracellular space | - | - | -
Lecithin-Cholesterol Acyltransferase, Formation of 1-Pentadecanoylglycerophosphocholine | Chsterol c + Phosphatidylcholine (homo sapiens) => 1-Pentadecanoylglycerophosphocholine, Sn1-Lpc (15:0) + Cholesterol ester (from FULLR2) | extracellular space | - | - | -
Lecithin-Cholesterol Acyltransferase, Formation of 1-Docosahexenoylglycerophosphocholine (Delta 4, 7, 10, 13, 16, 19) | Chsterol c + Phosphatidylcholine (homo sapiens) => 1-Docosahexenoylglycerophosphocholine (Delta 4, 7, 10, 13, 16, 19), Sn1-Lpc (22:6) + Cholesterol ester (from FULLR2) | extracellular space | - | - | -
Lecithin-Cholesterol Acyltransferase, Formation of Lysopc A C28:1 (Delta 5) | Chsterol c + Phosphatidylcholine (homo sapiens) => Lysopc A C28:1 (Delta 5) + Cholesterol ester (from FULLR2) | extracellular space | - | - | -
Lecithin-Cholesterol Acyltransferase, Formation of 1-Myristoylglycerophosphoethanolamine (C14:0 Pe) | Chsterol c + Phosphatidylethanolamine (homo sapiens) => 1-Myristoylglycerophosphoethanolamine (C14:0 Pe) + Cholesterol ester (from FULLR2) | extracellular space | - | - | -
C-4 sterol methyl oxidase (4,4-dimethylzymosterol) | 4 4 dimethylzymosterol + 3 H+ + 3 NADPH + 3 O2 => 4 Methylzymosterol intermediate 1 + 4 H2O + 3 NADP+ | endoplasmic reticulum | - | - | -
C-3 sterol dehydrogenase (4-methylzymosterol) | 4 Methylzymosterol intermediate 1 + NADP+ => 4 Methylzymosterol intermediate 2 + CO2 + H+ + NADPH | endoplasmic reticulum | - | - | -
C-4 methyl sterol oxidase | 4 Methylzymosterol intermediate 2 + NAD+ + O2 => CO2 + H+ + NADH + Zymosterol intermediate 2 | endoplasmic reticulum | - | - | -
C-3 sterol keto reductase (zymosterol) | H+ + NADPH + Zymosterol intermediate 2 => NADP+ + Zymosterol | endoplasmic reticulum | - | - | -
Delta24-sterol reductase Biosynthesis of steroids EC:1.3.1.72 | H+ + NADPH + Zymosterol => NADP+ + 5alpha-cholest-8-en-3beta-ol | endoplasmic reticulum | 1.3.1.72 | - | -
3-beta-hydroxysteroid-delta(8),delta(7)-isomerase | 5alpha-cholest-8-en-3beta-ol => 5alpha-Cholest-7-en-3beta-ol | endoplasmic reticulum | 5.3.3.5 | - | -
Lanosterol D24-reductase Biosynthesis of steroids EC:1.3.1.72 | 5alpha-Cholest-7-en-3beta-ol + NADP+ <=> 5alpha-Cholesta-7,24-dien-3beta-ol + H+ + NADPH | endoplasmic reticulum | 1.3.1.72 | - | -
Lathosterol oxidase | 5alpha-Cholesta-7,24-dien-3beta-ol + H+ + NADPH + O2 => 7-Dehydrodesmosterol + 2 H2O + NADP+ | endoplasmic reticulum | - | - | -
7-dehydrocholesterol reductase | 7-Dehydrodesmosterol + H+ + NADPH => Desmosterol; 3beta-cholesta-5,24-dien-3-ol + NADP+ | endoplasmic reticulum | 1.3.1.21 | - | -
24-dehydrocholesterol reductase [Precursor] | Desmosterol; 3beta-cholesta-5,24-dien-3-ol + FADH2 => Chsterol c + FAD | endoplasmic reticulum | - | - | -
Acyl Coenzyme A:Cholesterol O-Acyltransferase | 13Z,16Z,19Z-Docosatrienoyl Coenzyme A + Chsterol c => Cholesterol-Ester-13,16,19-Doco + CoA | endoplasmic reticulum | - | - | -
Steryl-Ester Acylhydrolase | Cholesterol-Ester-13,16,19-Doco + H2O => 13Z,16Z,19Z-Docosatrienoic Acid + Chsterol c + H+ | endoplasmic reticulum | - | - | -
Acyl Coenzyme A:Cholesterol O-Acyltransferase | 11Z-Docosenoyl Coenzyme A + Chsterol c => Cholesterol-Ester-11-Docose + CoA | endoplasmic reticulum | - | - | -
Steryl-Ester Acylhydrolase | Cholesterol-Ester-11-Docose + H2O => 11Z-Docosenoic Acid + Chsterol c + H+ | endoplasmic reticulum | - | - | -
Acyl Coenzyme A:Cholesterol O-Acyltransferase | Chsterol c + Tetracosapentaenoyl coenzyme A, n-3 => Cholesterol-Ester-9,12,15,18,21-Tetra + CoA | endoplasmic reticulum | - | - | -
Steryl-Ester Acylhydrolase | Cholesterol-Ester-9,12,15,18,21-Tetra + H2O => Chsterol c + H+ + Tetracosapentaenoic acid, n-3 | endoplasmic reticulum | - | - | -
Acyl Coenzyme A:Cholesterol O-Acyltransferase | 11-cis-eicosenoyl-CoA + Chsterol c => Cholest-5-En-3Beta-Yl (11Z-Eicosenoate) + CoA | endoplasmic reticulum | - | - | -
Steryl-Ester Acylhydrolase | Cholest-5-En-3Beta-Yl (11Z-Eicosenoate) + H2O => 11-cis-eicosenoate + Chsterol c + H+ | endoplasmic reticulum | - | - | -
Acyl Coenzyme A:Cholesterol O-Acyltransferase | Cis-Myrist-7-Enoyl Coenzyme A + Chsterol c => Cholesterol-Ester-7-Tetrade + CoA | endoplasmic reticulum | - | - | -
Steryl-Ester Acylhydrolase | Cholesterol-Ester-7-Tetrade + H2O => 7Z-Tetradecenoic Acid + Chsterol c + H+ | endoplasmic reticulum | - | - | -
Acyl Coenzyme A:Cholesterol O-Acyltransferase | Chsterol c + Tetradecanoyl-CoA (n-C14:0CoA) => Cholest-5-En-3Beta-Yl Tetradecanoate + CoA | endoplasmic reticulum | - | - | -
Steryl-Ester Acylhydrolase | Cholest-5-En-3Beta-Yl Tetradecanoate + H2O => Chsterol c + H+ + Tetradecanoate (n-C14:0) | endoplasmic reticulum | - | - | -
Acyl Coenzyme A:Cholesterol O-Acyltransferase | 9E-Octadecenoic Acid + Chsterol c => Cholesterol-Ester-9-Octa + CoA | endoplasmic reticulum | - | - | -
Steryl-Ester Acylhydrolase | Cholesterol-Ester-9-Octa + H2O => Chsterol c + Elaidic acid + H+ | endoplasmic reticulum | - | - | -
Acyl Coenzyme A:Cholesterol O-Acyltransferase | Chsterol c + Docosa-4,7,10,13,16-pentaenoyl coenzyme A => Cholesterol-Ester-4,7,10,13,16-Docosa + CoA | endoplasmic reticulum | - | - | -
Steryl-Ester Acylhydrolase | Cholesterol-Ester-4,7,10,13,16-Docosa + H2O => Chsterol c + Docosa-4,7,10,13,16-pentaenoic acid (n-6) + H+ | endoplasmic reticulum | - | - | -
Acyl Coenzyme A:Cholesterol O-Acyltransferase | Chsterol c + Timnodonyl coenzyme A => Cholest-5-En-3Beta-Yl (5Z,8Z,11Z,14Z,17Z-Eicosapentaenoate) + CoA | endoplasmic reticulum | - | - | -
Steryl-Ester Acylhydrolase | Cholest-5-En-3Beta-Yl (5Z,8Z,11Z,14Z,17Z-Eicosapentaenoate) + H2O => Chsterol c + H+ + Timnodonic acid C20:5, n-3 | endoplasmic reticulum | - | - | -
Acyl Coenzyme A:Cholesterol O-Acyltransferase | Chsterol c + Tetracosatetraenoyl coenzyme A => Cholesterol-Ester-9,12,15,18-Tetraco + CoA | endoplasmic reticulum | - | - | -
Steryl-Ester Acylhydrolase | Cholesterol-Ester-9,12,15,18-Tetraco + H2O => Chsterol c + H+ + Tetracosatetraenoic acid n-6 | endoplasmic reticulum | - | - | -
Acyl Coenzyme A:Cholesterol O-Acyltransferase | Chsterol c + Nervonyl coenzyme A => Cholest-5-En-3Beta-Yl (15Z-Tetracosenoate) + CoA | endoplasmic reticulum | - | - | -
Steryl-Ester Acylhydrolase | Cholest-5-En-3Beta-Yl (15Z-Tetracosenoate) + H2O => Chsterol c + H+ + Nervonic acid | endoplasmic reticulum | - | - | -
Acyl Coenzyme A:Cholesterol O-Acyltransferase | Chsterol c + Eicosatetranoyl coenzyme A => Cholesterol-Ester-8,11,14,17-Eico + CoA | endoplasmic reticulum | - | - | -
Steryl-Ester Acylhydrolase | Cholesterol-Ester-8,11,14,17-Eico + H2O => Chsterol c + Eicosatetranoic acid + H+ | endoplasmic reticulum | - | - | -
Acyl Coenzyme A:Cholesterol O-Acyltransferase | 5Z-Tetradecenoyl Coenzyme A + Chsterol c => Cholesterol-Ester-5-Tetra + CoA | endoplasmic reticulum | - | - | -
Steryl-Ester Acylhydrolase | Cholesterol-Ester-5-Tetra + H2O => 5Z-Tetradecenoic Acid + Chsterol c + H+ | endoplasmic reticulum | - | - | -
Acyl Coenzyme A:Cholesterol O-Acyltransferase | Tridecanoyl Coenzyme A + Chsterol c => Cholesterol-Ester-Tridec + CoA | endoplasmic reticulum | - | - | -
Steryl-Ester Acylhydrolase | Cholesterol-Ester-Tridec + H2O => Tridecanoic Acid + Chsterol c + H+ | endoplasmic reticulum | - | - | -
Acyl Coenzyme A:Cholesterol O-Acyltransferase | Chsterol c + Stearidonyl coenzyme A => Cholesterol-Ester-6,9,12,15-Octa + CoA | endoplasmic reticulum | - | - | -
Steryl-Ester Acylhydrolase | Cholesterol-Ester-6,9,12,15-Octa + H2O => Chsterol c + H+ + Stearidonic acid C18:4, n-3 | endoplasmic reticulum | - | - | -
Acyl Coenzyme A:Cholesterol O-Acyltransferase | Chsterol c + Dihomo-gamma-linolenyl coenzyme A => Cholest-5-En-3Beta-Yl (8Z,11Z,14Z-Eicosatrienoate) + CoA | endoplasmic reticulum | - | - | -
Steryl-Ester Acylhydrolase | Cholest-5-En-3Beta-Yl (8Z,11Z,14Z-Eicosatrienoate) + H2O => Chsterol c + Dihomo-gamma-linolenic acid (n-6) + H+ | endoplasmic reticulum | - | - | -
Acyl Coenzyme A:Cholesterol O-Acyltransferase | 9Z-Heptadecenoyl Coenzyme A + Chsterol c => Cholesterol-Ester-9-Heptade + CoA | endoplasmic reticulum | - | - | -
Steryl-Ester Acylhydrolase | Cholesterol-Ester-9-Heptade + H2O => 9Z-Heptadecenoic Acid + Chsterol c + H+ | endoplasmic reticulum | - | - | -
Acyl Coenzyme A:Cholesterol O-Acyltransferase | 11Z,14Z,17Z-Eicosatrienoyl Coenzyme A + Chsterol c => Cholesterol-Ester-11,14,17-Eico + CoA | endoplasmic reticulum | - | - | -
Steryl-Ester Acylhydrolase | Cholesterol-Ester-11,14,17-Eico + H2O => 11Z,14Z,17Z-Eicosatrienoic Acid + Chsterol c + H+ | endoplasmic reticulum | - | - | -
Acyl Coenzyme A:Cholesterol O-Acyltransferase | Tricosanoyl Coenzyme A + Chsterol c => Cholesterol-Ester-Trico + CoA | endoplasmic reticulum | - | - | -
Steryl-Ester Acylhydrolase | Cholesterol-Ester-Trico + H2O => Tricosanoic Acid + Chsterol c + H+ | endoplasmic reticulum | - | - | -